Cardiolipin Biosynthesis CL(i-15:0/18:0/i-24:0/i-24:0) (SMP0320844)

Organism: Mus musculus
Category: Metabolite Pathway / Metabolic

Description:
Cardiolipin (CL) is an important component of the inner mitochondrial membrane where it constitutes about 20% of the total lipid composition. It is essential for the optimal function of numerous enzymes that are involved in mitochondrial energy metabolism (Wikipedia). Cardiolipin biosynthesis occurs mainly in the mitochondria, but there also exists an alternative synthesis route for CDP-diacylglycerol that takes place in the endoplasmic reticulum. This second route may supplement this pathway. All membrane-localized enzymes are coloured dark green in the image. First, dihydroxyacetone phosphate (or glycerone phosphate) from glycolysis is used by the cytosolic enzyme glycerol-3-phosphate dehydrogenase [NAD(+)] to synthesize sn-glycerol 3-phosphate. Second, the mitochondrial outer membrane enzyme glycerol-3-phosphate acyltransferase esterifies an acyl-group to the sn-1 position of sn-glycerol 3-phosphate to form 1-acyl-sn-glycerol 3-phosphate (lysophosphatidic acid or LPA). Third, the enzyme 1-acyl-sn-glycerol-3-phosphate acyltransferase converts LPA into phosphatidic acid (PA or 1,2-diacyl-sn-glycerol 3-phosphate) by esterifying an acyl-group to the sn-2 position of the glycerol backbone. PA is then transferred to the inner mitochondrial membrane to continue cardiolipin synthesis. Fourth, magnesium-dependent phosphatidate cytidylyltransferase catalyzes the conversion of PA into CDP-diacylglycerol. Fifth, CDP-diacylglycerol--glycerol-3-phosphate 3-phosphatidyltransferase synthesizes phosphatidylglycerophosphate (PGP). Sixth, phosphatidylglycerophosphatase and protein-tyrosine phosphatase dephosphorylates PGP to form phosphatidylglycerol (PG). Last, cardiolipin synthase catalyzes the synthesis of cardiolipin by transferring a phosphatidyl group from a second CDP-diacylglycerol to PG. It requires a divalent metal cation cofactor.

References:
PMID 3027100, PMID 3755721, PMID 3015943, PMID 1721057, PMID 16682971, PMID 16141072